2-Oxocarboxylic acid metabolism - Encephalitozoon hellem
KEGG pathway ehe01210
Organism: Encephalitozoon hellem (Eukaryotes > Fungi > Fungi incertae sedis > Microsporidia)
Projected from a reference pathway through KEGG orthologs, so not all of it need apply to this organism.
Class: Pathway map

Reactions:
Pyruvate => Acetyl-CoA. Pyruvate + CoA + NAD+ <=> Acetyl-CoA + CO2 + NADH + H+ (R00209, EC 1.2.1.104). Catalysed by pyruvate dehydrogenase E1 component subunit alpha: EHEL_091030; pyruvate dehydrogenase E1 component subunit beta: EHEL_041090.
